Glutamate metabolism in Escherichia coli EC1862
Subsystem of AGORA2 Escherichia coli EC1862, a genome-scale metabolic model of Escherichia coli EC1862, version 2.01. It holds 12 reactions and 22 genes.

1. D-Glutamate hydro-lyase (cyclizing)
   D-Glutamate <=> 5-Oxo-D-proline + H2O  (cytosol)
   Genes: BE33_RS09360

2. glutamate racemase, EC 5.1.1.3
   D-Glutamate <=> L-glutamate  (cytosol)
   Genes: 1005547.3.4736.peg
   MetaNetX MNXR31606

3. 4-aminobutyrate transaminase, EC 2.6.1.19
   4-Aminobutanoate + 2-Oxoglutarate <=> L-glutamate + Succinic semialdehyde  (cytosol)
   Genes: BE33_RS16755 or BE33_RS09190
   MetaNetX MNXR30569

4. L-Alanine Transaminase, EC 2.6.1.2
   2-Oxoglutarate + L-alanine <=> L-glutamate + Pyruvate  (cytosol)
   Genes: 1005547.3.2914.peg
   Rhea 19456; KEGG R00258; MetaNetX MNXR95698

5. ATP:L-glutamate 1-phosphotransferase
   ATP + L-glutamate + H+ <=> ADP + L-Glutamyl 1-phosphate  (cytosol)
   Genes: WP_001301560.1 or BE33_RS07855

6. Glutamine Synthetase, EC 6.3.1.2
   ATP + L-glutamate + Ammonium => ADP + L-glutamine + H+ + phosphate  (cytosol)
   Genes: 1005547.3.4622_18.peg
   Rhea 16172; KEGG R00253; MetaNetX MNXR100024

7. glutaminase, EC 1.4.1.13, 1.4.7.1, 3.5.1.2, 3.5.1.38, 4.3.3.6, 6.3.4.2, 6.3.5.2, 6.3.5.4, 6.3.5.5
   L-glutamine + H2O => L-glutamate + Ammonium  (cytosol)
   Genes: 1005547.3.1902.peg or 1005547.3.518.peg
   Rhea 15892; KEGG R00256; MetaNetX MNXR100030

8. Glutamate Decarboxylase, EC 4.1.1.15
   L-glutamate + H+ => 4-Aminobutanoate + CO2  (cytosol)
   Genes: (BE33_RS0126405 or WP_000358917.1 or BE33_RS04920 or BE33_RS32200) or (WP_000978640.1 or WP_001295380.1)
   Rhea 17788; KEGG R00261; MetaNetX MNXR95942

9. L-Glutamate:NADP+ oxidoreductase (transaminating), EC 1.4.1.13
   2 L-glutamate + NADP+ <=> 2-Oxoglutarate + L-glutamine + H+ + NADPH  (cytosol)
   Genes: BE33_RS06430 and (BE33_RS06425 or BE33_RS09305)
   MetaNetX MNXR31609

10. glutamate synthase (NADH2), EC 1.4.1.13
   2-Oxoglutarate + L-glutamine + H+ + NADH => 2 L-glutamate + NAD+  (cytosol)
   Genes: 1005547.3.3909_1.peg or 1005547.3.3910_2.peg
   MetaNetX MNXR31608

11. 1-pyrroline-5-carboxylate dehydrogenase, EC 1.5.1.12
   1-Pyrroline-5-carboxylate + 2 H2O + NAD+ => L-glutamate + H+ + NADH  (cytosol)
   Genes: BE33_RS19500
   MetaNetX MNXR69619

12. 1-pyrroline-5-carboxylate dehydrogenase, EC 1.5.1.12
   L-Glutamate 5-semialdehyde + H2O + NAD+ => L-glutamate + 2 H+ + NADH  (cytosol)
   Genes: BE33_RS19500
   MetaNetX MNXR32297

Genes: BE33_RS16755, BE33_RS09190, 1005547.3.2914.peg, WP_001301560.1, BE33_RS07855, 1005547.3.4622_18.peg, BE33_RS0126405, WP_000358917.1, BE33_RS04920, BE33_RS32200, WP_000978640.1, WP_001295380.1, BE33_RS09360, 1005547.3.1902.peg, 1005547.3.518.peg, BE33_RS06430, BE33_RS06425, BE33_RS09305, 1005547.3.4736.peg, 1005547.3.3909_1.peg, 1005547.3.3910_2.peg, BE33_RS19500